Cardiolipin Biosynthesis CL(15:0/a-17:0/a-17:0/22:0) (SMP0663223)

Organism: Rattus norvegicus
Category: Metabolite Pathway / Metabolic
Propagated by homology from SMP0222711

Summary
Cardiolipin (CL) is an important component of the inner mitochondrial membrane where it constitutes about 20% of the total lipid composition. It is essential for the optimal function of numerous enzymes that are involved in mitochondrial energy metabolism (Wikipedia). Cardiolipin biosynthesis occurs mainly in the mitochondria, but there also exists an alternative synthesis route for CDP-diacylglycerol that takes place in the endoplasmic reticulum. This second route may supplement this pathway. All membrane-localized enzymes are coloured dark green in the image. First, dihydroxyacetone phosphate (or glycerone phosphate) from glycolysis is used by the cytosolic enzyme glycerol-3-phosphate dehydrogenase [NAD(+)] to synthesize sn-glycerol 3-phosphate. Second, the mitochondrial outer membrane enzyme glycerol-3-phosphate acyltransferase esterifies an acyl-group to the sn-1 position of sn-glycerol 3-phosphate to form 1-acyl-sn-glycerol 3-phosphate (lysophosphatidic acid or LPA). Third, the enzyme 1-acyl-sn-glycerol-3-phosphate acyltransferase converts LPA into phosphatidic acid (PA or 1,2-diacyl-sn-glycerol 3-phosphate) by esterifying an acyl-group to the sn-2 position of the glycerol backbone. PA is then transferred to the inner mitochondrial membrane to continue cardiolipin synthesis. Fourth, magnesium-dependent phosphatidate cytidylyltransferase catalyzes the conversion of PA into CDP-diacylglycerol. Fifth, CDP-diacylglycerol--glycerol-3-phosphate 3-phosphatidyltransferase synthesizes phosphatidylglycerophosphate (PGP). Sixth, phosphatidylglycerophosphatase and protein-tyrosine phosphatase dephosphorylates PGP to form phosphatidylglycerol (PG). Last, cardiolipin synthase catalyzes the synthesis of cardiolipin by transferring a phosphatidyl group from a second CDP-diacylglycerol to PG. It requires a divalent metal cation cofactor.

References
PMID 15057822, PMID 22673903, PMID 15489334, PMID 15632090